AGORA2 Clostridium difficile CD196: CoA synthesis
Organism: Clostridium difficile CD196
11 reactions and 10 genes.

reaction | equation | compartment | EC | gene rule | PMID
acyl-carrier protein synthase | apoprotein + CoA => acyl carrier protein + H+ + adenosine 3,5-bismonophosphate(4-) | cytosol | 2.7.8.7 | 645462.11.peg.3468 | -
3-methyl-2-oxobutanoate hydroxymethyltransferase | 3-methyl-2-oxobutanoate + H2O + 5,10-Methylenetetrahydrofolate => 2-Dehydropantoate + 5,6,7,8-Tetrahydrofolate | cytosol | 2.1.2.11 | 645462.3.1437.peg | -
2-dehydropantoate 2-reductase | 2-Dehydropantoate + H+ + NADPH => NADP+ + (R)-Pantoate | cytosol | 1.1.1.169 | 645462.3.203.peg | -
pantothenate synthase | beta-alanine + ATP + (R)-Pantoate => AMP + H+ + (R)-Pantothenate + Diphosphate | cytosol | 6.3.2.1 | 645462.3.1436.peg | -
Pantothenate Kinase | ATP + (R)-Pantothenate => D-4-Phosphopantothenate + ADP + H+ | cytosol | 2.7.1.33 | 645462.3.3513_9.peg | -
Phosphopantothenate-Cysteine Ligase | D-4-Phosphopantothenate + ATP + L-cysteine => N-((R)-4-Phosphopantothenoyl)-L-cysteine + AMP + H+ + Diphosphate | cytosol | 6.3.2.-, 6.3.2.5 | 645462.11.peg.2581 | -
Phosphopantothenoylcysteine Decarboxylase | N-((R)-4-Phosphopantothenoyl)-L-cysteine + H+ => CO2 + Pantetheine 4-phosphate | cytosol | 4.1.1.36 | 645462.3.2547.peg | -
Phosphopantetheine Adenylyltransferase (Ec 2.7.7.3) | ATP + H+ + Pantetheine 4-phosphate => Dephospho-CoA + Diphosphate | cytosol | - | 645462.3.2516_15.peg or 645462.3.3347_16.peg | -
Dephospho Coenzyme A Kinase | ATP + Dephospho-CoA => ADP + CoA + H+ | cytosol | 2.7.1.24 | 645462.3.1027_12.peg | -
ATP:Pantothenate 4-Phosphotransferase | ATP + pantetheine <=> ADP + H+ + Pantetheine 4-phosphate | cytosol | 2.7.1.33 | 645462.3.3513_9.peg | -
(R)-4-Phosphopantothenate:L-Cysteine Ligase Ec:6.3.2.5 | D-4-Phosphopantothenate + CTP + L-cysteine => N-((R)-4-Phosphopantothenoyl)-L-cysteine + CMP + H+ + Diphosphate | cytosol | 6.3.2.5 | 645462.3.2547.peg | -